# Fatty acid metabolism - Tremella mesenterica
KEGG pathway tms01212
Organism: Tremella mesenterica (Eukaryotes > Fungi > Basidiomycetes > Tremellomycetes)
Projected from a reference pathway through KEGG orthologs, so not all of it need apply to this organism.
Class: Pathway map

Fatty acid biosynthesis, elongation (module M00083, complete in this genome)
1) Acetyl-[acyl-carrier protein] + Malonyl-[acyl-carrier protein] => Acetoacetyl-[acp]. Acetyl-[acyl-carrier protein] + Malonyl-[acyl-carrier protein] <=> Acetoacetyl-[acp] + CO2 + Acyl-carrier protein (R04355, EC 2.3.1.86). Catalysed by fatty acid synthase subunit alpha, fungi type: TREMEDRAFT_40511, TREMEDRAFT_45355.
2) Acetoacetyl-[acp] => (3R)-3-Hydroxybutanoyl-[acyl-carrier protein]. (3R)-3-Hydroxybutanoyl-[acyl-carrier protein] + NADP+ <=> Acetoacetyl-[acp] + NADPH + H+ (R04533, EC 2.3.1.86). Catalysed by fatty acid synthase subunit alpha, fungi type: TREMEDRAFT_40511, TREMEDRAFT_45355.
3) (3R)-3-Hydroxybutanoyl-[acyl-carrier protein] => But-2-enoyl-[acyl-carrier protein]. (3R)-3-Hydroxybutanoyl-[acyl-carrier protein] <=> But-2-enoyl-[acyl-carrier protein] + H2O (R04428, EC 2.3.1.86). Catalysed by fatty acid synthase subunit beta, fungi type: TREMEDRAFT_40511.
4) But-2-enoyl-[acyl-carrier protein] => Butyryl-[acp]. Butyryl-[acp] + NADP+ <=> But-2-enoyl-[acyl-carrier protein] + NADPH + H+ (R04430, EC 2.3.1.86). Catalysed by fatty acid synthase subunit beta, fungi type: TREMEDRAFT_40511.
5) Butyryl-[acp] + Malonyl-[acyl-carrier protein] => 3-Oxohexanoyl-[acp]. Butyryl-[acp] + Malonyl-[acyl-carrier protein] <=> 3-Oxohexanoyl-[acp] + CO2 + Acyl-carrier protein (R04952, EC 2.3.1.86). Catalysed by fatty acid synthase subunit alpha, fungi type: TREMEDRAFT_40511, TREMEDRAFT_45355.
6) 3-Oxohexanoyl-[acp] => (3R)-3-Hydroxyhexanoyl-[acyl-carrier protein]. (3R)-3-Hydroxyhexanoyl-[acyl-carrier protein] + NADP+ <=> 3-Oxohexanoyl-[acp] + NADPH + H+ (R04953, EC 2.3.1.86). Catalysed by fatty acid synthase subunit alpha, fungi type: TREMEDRAFT_40511, TREMEDRAFT_45355.
7) (3R)-3-Hydroxyhexanoyl-[acyl-carrier protein] => trans-Hex-2-enoyl-[acp]. (3R)-3-Hydroxyhexanoyl-[acyl-carrier protein] <=> trans-Hex-2-enoyl-[acp] + H2O (R04954, EC 2.3.1.86). Catalysed by fatty acid synthase subunit beta, fungi type: TREMEDRAFT_40511.
8) trans-Hex-2-enoyl-[acp] => Hexanoyl-[acp]. Hexanoyl-[acp] + NADP+ <=> trans-Hex-2-enoyl-[acp] + NADPH + H+ (R04956, EC 2.3.1.86). Catalysed by fatty acid synthase subunit beta, fungi type: TREMEDRAFT_40511.
9) Hexanoyl-[acp] + Malonyl-[acyl-carrier protein] => 3-Oxooctanoyl-[acp]. Hexanoyl-[acp] + Malonyl-[acyl-carrier protein] <=> 3-Oxooctanoyl-[acp] + CO2 + Acyl-carrier protein (R04957, EC 2.3.1.86). Catalysed by fatty acid synthase subunit alpha, fungi type: TREMEDRAFT_40511, TREMEDRAFT_45355.
10) 3-Oxooctanoyl-[acp] => (3R)-3-Hydroxyoctanoyl-[acyl-carrier protein]. (3R)-3-Hydroxyoctanoyl-[acyl-carrier protein] + NADP+ <=> 3-Oxooctanoyl-[acp] + NADPH + H+ (R04536, EC 2.3.1.86). Catalysed by fatty acid synthase subunit alpha, fungi type: TREMEDRAFT_40511, TREMEDRAFT_45355.
11) (3R)-3-Hydroxyoctanoyl-[acyl-carrier protein] => trans-Oct-2-enoyl-[acp]. (3R)-3-Hydroxyoctanoyl-[acyl-carrier protein] <=> trans-Oct-2-enoyl-[acp] + H2O (R04537, EC 2.3.1.86). Catalysed by fatty acid synthase subunit beta, fungi type: TREMEDRAFT_40511.
12) trans-Oct-2-enoyl-[acp] => Octanoyl-[acp]. Octanoyl-[acp] + NADP+ <=> trans-Oct-2-enoyl-[acp] + NADPH + H+ (R04959, EC 2.3.1.86). Catalysed by fatty acid synthase subunit beta, fungi type: TREMEDRAFT_40511.
13) Octanoyl-[acp] + Malonyl-[acyl-carrier protein] => 3-Oxodecanoyl-[acp]. Octanoyl-[acp] + Malonyl-[acyl-carrier protein] <=> 3-Oxodecanoyl-[acp] + CO2 + Acyl-carrier protein (R04960, EC 2.3.1.86). Catalysed by fatty acid synthase subunit alpha, fungi type: TREMEDRAFT_40511, TREMEDRAFT_45355.
14) 3-Oxodecanoyl-[acp] => (3R)-3-Hydroxydecanoyl-[acyl-carrier protein]. (3R)-3-Hydroxydecanoyl-[acyl-carrier protein] + NADP+ <=> 3-Oxodecanoyl-[acp] + NADPH (R04534, EC 2.3.1.86). Catalysed by fatty acid synthase subunit alpha, fungi type: TREMEDRAFT_40511, TREMEDRAFT_45355.
15) (3R)-3-Hydroxydecanoyl-[acyl-carrier protein] => trans-Dec-2-enoyl-[acp]. (3R)-3-Hydroxydecanoyl-[acyl-carrier protein] <=> trans-Dec-2-enoyl-[acp] + H2O (R04535, EC 2.3.1.86). Catalysed by fatty acid synthase subunit beta, fungi type: TREMEDRAFT_40511.
16) trans-Dec-2-enoyl-[acp] => Decanoyl-[acp]. Decanoyl-[acp] + NADP+ <=> trans-Dec-2-enoyl-[acp] + NADPH + H+ (R04962, EC 2.3.1.86). Catalysed by fatty acid synthase subunit beta, fungi type: TREMEDRAFT_40511.
17) Decanoyl-[acp] + Malonyl-[acyl-carrier protein] => 3-Oxododecanoyl-[acp]. Decanoyl-[acp] + Malonyl-[acyl-carrier protein] <=> 3-Oxododecanoyl-[acp] + CO2 + Acyl-carrier protein (R04963, EC 2.3.1.86). Catalysed by fatty acid synthase subunit alpha, fungi type: TREMEDRAFT_40511, TREMEDRAFT_45355.
18) 3-Oxododecanoyl-[acp] => (3R)-3-Hydroxydodecanoyl-[acyl-carrier protein]. (3R)-3-Hydroxydodecanoyl-[acyl-carrier protein] + NADP+ <=> 3-Oxododecanoyl-[acp] + NADPH + H+ (R04964, EC 2.3.1.86). Catalysed by fatty acid synthase subunit alpha, fungi type: TREMEDRAFT_40511, TREMEDRAFT_45355.
19) (3R)-3-Hydroxydodecanoyl-[acyl-carrier protein] => trans-Dodec-2-enoyl-[acp]. (3R)-3-Hydroxydodecanoyl-[acyl-carrier protein] <=> trans-Dodec-2-enoyl-[acp] + H2O (R04965, EC 2.3.1.86). Catalysed by fatty acid synthase subunit beta, fungi type: TREMEDRAFT_40511.
20) trans-Dodec-2-enoyl-[acp] => Dodecanoyl-[acyl-carrier protein]. Dodecanoyl-[acyl-carrier protein] + NADP+ <=> trans-Dodec-2-enoyl-[acp] + NADPH + H+ (R04725, EC 2.3.1.86). Catalysed by fatty acid synthase subunit beta, fungi type: TREMEDRAFT_40511.
21) Dodecanoyl-[acyl-carrier protein] + Malonyl-[acyl-carrier protein] => 3-Oxotetradecanoyl-[acp]. Dodecanoyl-[acyl-carrier protein] + Malonyl-[acyl-carrier protein] <=> 3-Oxotetradecanoyl-[acp] + CO2 + Acyl-carrier protein (R04726, EC 2.3.1.86). Catalysed by fatty acid synthase subunit alpha, fungi type: TREMEDRAFT_40511, TREMEDRAFT_45355.
22) 3-Oxotetradecanoyl-[acp] => (3R)-3-Hydroxytetradecanoyl-[acyl-carrier protein]. (3R)-3-Hydroxytetradecanoyl-[acyl-carrier protein] + NADP+ <=> 3-Oxotetradecanoyl-[acp] + NADPH + H+ (R04566, EC 2.3.1.86). Catalysed by fatty acid synthase subunit alpha, fungi type: TREMEDRAFT_40511, TREMEDRAFT_45355.
23) (3R)-3-Hydroxytetradecanoyl-[acyl-carrier protein] => trans-Tetradec-2-enoyl-[acp]. (3R)-3-Hydroxytetradecanoyl-[acyl-carrier protein] <=> trans-Tetradec-2-enoyl-[acp] + H2O (R04568, EC 2.3.1.86). Catalysed by fatty acid synthase subunit beta, fungi type: TREMEDRAFT_40511.
24) trans-Tetradec-2-enoyl-[acp] => Tetradecanoyl-[acp]. Tetradecanoyl-[acp] + NADP+ <=> trans-Tetradec-2-enoyl-[acp] + NADPH + H+ (R04967, EC 2.3.1.86). Catalysed by fatty acid synthase subunit beta, fungi type: TREMEDRAFT_40511.
25) Tetradecanoyl-[acp] + Malonyl-[acyl-carrier protein] => 3-Oxohexadecanoyl-[acp]. Tetradecanoyl-[acp] + Malonyl-[acyl-carrier protein] <=> 3-Oxohexadecanoyl-[acp] + CO2 + Acyl-carrier protein (R04968, EC 2.3.1.86). Catalysed by fatty acid synthase subunit alpha, fungi type: TREMEDRAFT_40511, TREMEDRAFT_45355.
26) 3-Oxohexadecanoyl-[acp] => (3R)-3-Hydroxypalmitoyl-[acyl-carrier protein]. (3R)-3-Hydroxypalmitoyl-[acyl-carrier protein] + NADP+ <=> 3-Oxohexadecanoyl-[acp] + NADPH + H+ (R04543, EC 2.3.1.86). Catalysed by fatty acid synthase subunit alpha, fungi type: TREMEDRAFT_40511, TREMEDRAFT_45355.
27) (3R)-3-Hydroxypalmitoyl-[acyl-carrier protein] => trans-Hexadec-2-enoyl-[acp]. (3R)-3-Hydroxypalmitoyl-[acyl-carrier protein] <=> trans-Hexadec-2-enoyl-[acp] + H2O (R04544, EC 2.3.1.86). Catalysed by fatty acid synthase subunit beta, fungi type: TREMEDRAFT_40511.
28) trans-Hexadec-2-enoyl-[acp] => Hexadecanoyl-[acp]. Hexadecanoyl-[acp] + NADP+ <=> trans-Hexadec-2-enoyl-[acp] + NADPH + H+ (R04970, EC 2.3.1.86). Catalysed by fatty acid synthase subunit beta, fungi type: TREMEDRAFT_40511.

beta-Oxidation (module M00087, complete in this genome)
1) Palmitoyl-CoA => trans-Hexadec-2-enoyl-CoA. Palmitoyl-CoA + FAD <=> trans-Hexadec-2-enoyl-CoA + FADH2 (R01279, EC 1.3.3.6, 1.3.8.7). Catalysed by acyl-CoA oxidase: TREMEDRAFT_70504; acyl-CoA dehydrogenase: TREMEDRAFT_69476, TREMEDRAFT_73221.
2) trans-Hexadec-2-enoyl-CoA <=> (S)-3-Hydroxyhexadecanoyl-CoA. (S)-3-Hydroxyhexadecanoyl-CoA <=> trans-Hexadec-2-enoyl-CoA + H2O (R04738, EC 4.2.1.17). Catalysed by enoyl-CoA hydratase: TREMEDRAFT_70383.
3) (S)-3-Hydroxyhexadecanoyl-CoA <=> 3-Oxopalmitoyl-CoA. (S)-3-Hydroxyhexadecanoyl-CoA + NAD+ <=> 3-Oxopalmitoyl-CoA + NADH + H+ (R04737, EC 1.1.1.35). Catalysed by 3-hydroxyacyl-CoA dehydrogenase: TREMEDRAFT_24464.
4) 3-Oxopalmitoyl-CoA <=> Tetradecanoyl-CoA + Acetyl-CoA. Tetradecanoyl-CoA + Acetyl-CoA <=> CoA + 3-Oxopalmitoyl-CoA (R03991, EC 2.3.1.16). Catalysed by acetyl-CoA acyltransferase 2: TREMEDRAFT_24275; acetyl-CoA acyltransferase 1: TREMEDRAFT_24802.
5) Tetradecanoyl-CoA => trans-Tetradec-2-enoyl-CoA. Tetradecanoyl-CoA + FAD <=> trans-Tetradec-2-enoyl-CoA + FADH2 (R03990, EC 1.3.3.6, 1.3.8.7). Catalysed by acyl-CoA oxidase: TREMEDRAFT_70504; acyl-CoA dehydrogenase: TREMEDRAFT_69476, TREMEDRAFT_73221.
6) trans-Tetradec-2-enoyl-CoA <=> (S)-3-Hydroxytetradecanoyl-CoA. (S)-3-Hydroxytetradecanoyl-CoA <=> trans-Tetradec-2-enoyl-CoA + H2O (R04740, EC 4.2.1.17). Catalysed by enoyl-CoA hydratase: TREMEDRAFT_70383.
7) (S)-3-Hydroxytetradecanoyl-CoA <=> 3-Oxotetradecanoyl-CoA. (S)-3-Hydroxytetradecanoyl-CoA + NAD+ <=> 3-Oxotetradecanoyl-CoA + NADH (R04739, EC 1.1.1.35). Catalysed by 3-hydroxyacyl-CoA dehydrogenase: TREMEDRAFT_24464.
8) 3-Oxotetradecanoyl-CoA <=> Lauroyl-CoA + Acetyl-CoA. Lauroyl-CoA + Acetyl-CoA <=> CoA + 3-Oxotetradecanoyl-CoA (R03858, EC 2.3.1.16). Catalysed by acetyl-CoA acyltransferase 2: TREMEDRAFT_24275; acetyl-CoA acyltransferase 1: TREMEDRAFT_24802.
9) Lauroyl-CoA => 2-trans-Dodecenoyl-CoA. Lauroyl-CoA + FAD <=> 2-trans-Dodecenoyl-CoA + FADH2 (R03857, EC 1.3.3.6, 1.3.8.7). Catalysed by acyl-CoA oxidase: TREMEDRAFT_70504; acyl-CoA dehydrogenase: TREMEDRAFT_69476, TREMEDRAFT_73221.
10) 2-trans-Dodecenoyl-CoA <=> (S)-3-Hydroxydodecanoyl-CoA. (S)-3-Hydroxydodecanoyl-CoA <=> 2-trans-Dodecenoyl-CoA + H2O (R04170, EC 4.2.1.17). Catalysed by enoyl-CoA hydratase: TREMEDRAFT_70383.
11) (S)-3-Hydroxydodecanoyl-CoA <=> 3-Oxododecanoyl-CoA. (S)-3-Hydroxydodecanoyl-CoA + NAD+ <=> 3-Oxododecanoyl-CoA + NADH + H+ (R04741, EC 1.1.1.35). Catalysed by 3-hydroxyacyl-CoA dehydrogenase: TREMEDRAFT_24464.
12) 3-Oxododecanoyl-CoA <=> Decanoyl-CoA + Acetyl-CoA. Decanoyl-CoA + Acetyl-CoA <=> CoA + 3-Oxododecanoyl-CoA (R04742, EC 2.3.1.16). Catalysed by acetyl-CoA acyltransferase 2: TREMEDRAFT_24275; acetyl-CoA acyltransferase 1: TREMEDRAFT_24802.
13) Decanoyl-CoA => trans-Dec-2-enoyl-CoA. Decanoyl-CoA + FAD <=> trans-Dec-2-enoyl-CoA + FADH2 (R04754, EC 1.3.3.6, 1.3.8.7). Catalysed by acyl-CoA oxidase: TREMEDRAFT_70504; acyl-CoA dehydrogenase: TREMEDRAFT_69476, TREMEDRAFT_73221.
14) trans-Dec-2-enoyl-CoA <=> (S)-Hydroxydecanoyl-CoA. (S)-Hydroxydecanoyl-CoA <=> trans-Dec-2-enoyl-CoA + H2O (R04744, EC 4.2.1.17). Catalysed by enoyl-CoA hydratase: TREMEDRAFT_70383.
15) (S)-Hydroxydecanoyl-CoA <=> 3-Oxodecanoyl-CoA. (S)-Hydroxydecanoyl-CoA + NAD+ <=> 3-Oxodecanoyl-CoA + NADH + H+ (R04743, EC 1.1.1.35). Catalysed by 3-hydroxyacyl-CoA dehydrogenase: TREMEDRAFT_24464.
16) 3-Oxodecanoyl-CoA <=> Octanoyl-CoA + Acetyl-CoA. Octanoyl-CoA + Acetyl-CoA <=> CoA + 3-Oxodecanoyl-CoA (R03778, EC 2.3.1.16). Catalysed by acetyl-CoA acyltransferase 2: TREMEDRAFT_24275; acetyl-CoA acyltransferase 1: TREMEDRAFT_24802.
17) Octanoyl-CoA => trans-Oct-2-enoyl-CoA. Octanoyl-CoA + FAD <=> trans-Oct-2-enoyl-CoA + FADH2 (R03777, EC 1.3.3.6, 1.3.8.7). Catalysed by acyl-CoA oxidase: TREMEDRAFT_70504; acyl-CoA dehydrogenase: TREMEDRAFT_69476, TREMEDRAFT_73221.
18) trans-Oct-2-enoyl-CoA <=> (S)-3-Hydroxyoctanoyl-CoA. (S)-3-Hydroxyoctanoyl-CoA <=> trans-Oct-2-enoyl-CoA + H2O (R04746, EC 4.2.1.17). Catalysed by enoyl-CoA hydratase: TREMEDRAFT_70383.
19) (S)-3-Hydroxyoctanoyl-CoA <=> 3-Oxooctanoyl-CoA. (S)-3-Hydroxyoctanoyl-CoA + NAD+ <=> 3-Oxooctanoyl-CoA + NADH + H+ (R04745, EC 1.1.1.35). Catalysed by 3-hydroxyacyl-CoA dehydrogenase: TREMEDRAFT_24464.
20) 3-Oxooctanoyl-CoA <=> Hexanoyl-CoA + Acetyl-CoA. Hexanoyl-CoA + Acetyl-CoA <=> CoA + 3-Oxooctanoyl-CoA (R04747, EC 2.3.1.16). Catalysed by acetyl-CoA acyltransferase 2: TREMEDRAFT_24275; acetyl-CoA acyltransferase 1: TREMEDRAFT_24802.
21) Hexanoyl-CoA => trans-Hex-2-enoyl-CoA. Hexanoyl-CoA + FAD <=> trans-Hex-2-enoyl-CoA + FADH2 (R04751, EC 1.3.3.6, 1.3.8.5, 1.3.8.7). Catalysed by acyl-CoA oxidase: TREMEDRAFT_70504; acyl-CoA dehydrogenase: TREMEDRAFT_69476, TREMEDRAFT_73221; short-chain 2-methylacyl-CoA dehydrogenase: TREMEDRAFT_64236.
22) trans-Hex-2-enoyl-CoA <=> (S)-Hydroxyhexanoyl-CoA. (S)-Hydroxyhexanoyl-CoA <=> trans-Hex-2-enoyl-CoA + H2O (R04749, EC 4.2.1.17). Catalysed by enoyl-CoA hydratase: TREMEDRAFT_70383.
23) (S)-Hydroxyhexanoyl-CoA <=> 3-Oxohexanoyl-CoA. (S)-Hydroxyhexanoyl-CoA + NAD+ <=> 3-Oxohexanoyl-CoA + NADH + H+ (R04748, EC 1.1.1.35). Catalysed by 3-hydroxyacyl-CoA dehydrogenase: TREMEDRAFT_24464.
24) 3-Oxohexanoyl-CoA <=> Butanoyl-CoA + Acetyl-CoA. Acetyl-CoA + Butanoyl-CoA <=> CoA + 3-Oxohexanoyl-CoA (R01177, EC 2.3.1.16, 2.3.1.9). Catalysed by acetyl-CoA C-acetyltransferase: TREMEDRAFT_56063; acetyl-CoA acyltransferase 2: TREMEDRAFT_24275; acetyl-CoA acyltransferase 1: TREMEDRAFT_24802.
25) Butanoyl-CoA <=> Crotonoyl-CoA. Butanoyl-CoA + FAD <=> FADH2 + Crotonoyl-CoA (R01175, EC 1.3.3.6, 1.3.8.7). Catalysed by acyl-CoA oxidase: TREMEDRAFT_70504; acyl-CoA dehydrogenase: TREMEDRAFT_69476, TREMEDRAFT_73221; short-chain 2-methylacyl-CoA dehydrogenase: TREMEDRAFT_64236.
26) Crotonoyl-CoA <=> (S)-3-Hydroxybutanoyl-CoA. (S)-3-Hydroxybutanoyl-CoA <=> Crotonoyl-CoA + H2O (R03026, EC 4.2.1.17). Catalysed by enoyl-CoA hydratase: TREMEDRAFT_70383.
27) (S)-3-Hydroxybutanoyl-CoA <=> Acetoacetyl-CoA. (S)-3-Hydroxybutanoyl-CoA + NAD+ <=> Acetoacetyl-CoA + NADH + H+ (R01975, EC 1.1.1.35). Catalysed by 3-hydroxyacyl-CoA dehydrogenase: TREMEDRAFT_24464.
28) Acetoacetyl-CoA <=> Acetyl-CoA. 2 Acetyl-CoA <=> CoA + Acetoacetyl-CoA (R00238, EC 2.3.1.16, 2.3.1.9). Catalysed by acetyl-CoA C-acetyltransferase: TREMEDRAFT_56063; acetyl-CoA acyltransferase 2: TREMEDRAFT_24275; acetyl-CoA acyltransferase 1: TREMEDRAFT_24802.

Fatty acid biosynthesis, initiation (module M00082, complete in this genome)
1) Acetyl-CoA => Malonyl-CoA. ATP + Acetyl-CoA + HCO3- <=> ADP + Orthophosphate + Malonyl-CoA (R00742, EC 6.4.1.2). Catalysed by acetyl-CoA carboxylase / biotin carboxylase 1: TREMEDRAFT_40657.
2) Malonyl-CoA => Malonyl-[acyl-carrier protein]. Malonyl-CoA + Acyl-carrier protein <=> CoA + Malonyl-[acyl-carrier protein] (R01626, EC 2.3.1.86). Catalysed by fatty acid synthase subunit beta, fungi type: TREMEDRAFT_40511.
3) From the substrate of step 1: Acetyl-CoA => Acetyl-[acyl-carrier protein]. Acetyl-CoA + Acyl-carrier protein <=> CoA + Acetyl-[acyl-carrier protein] (R01624, EC 2.3.1.86). Catalysed by fatty acid synthase subunit beta, fungi type: TREMEDRAFT_40511.
4) Acetyl-[acyl-carrier protein] + Malonyl-[acyl-carrier protein] => Acetoacetyl-[acp]. Reaction R04355 (TREMEDRAFT_40511, TREMEDRAFT_45355), as in step 1 of module M00083.

beta-Oxidation, peroxisome, VLCFA (module M00861, partly present)
1) (6Z,9Z,12Z,15Z,18Z,21Z)-Tetracosahexaenoyl-CoA => (2E,6Z,9Z,12Z,15Z,18Z,21Z)-Tetracosaheptaenoyl-CoA. (6Z,9Z,12Z,15Z,18Z,21Z)-Tetracosahexaenoyl-CoA + Oxygen <=> (2E,6Z,9Z,12Z,15Z,18Z,21Z)-Tetracosaheptaenoyl-CoA + Hydrogen peroxide (R07934, EC 1.3.3.6). Catalysed by acyl-CoA oxidase: TREMEDRAFT_70504.
2) (2E,6Z,9Z,12Z,15Z,18Z,21Z)-Tetracosaheptaenoyl-CoA => (3R,6Z,9Z,12Z,15Z,18Z,21Z)-3-Hydroxytetracosahexaenoyl-CoA. Reaction R07935. No gene is listed for this step.
3) (3R,6Z,9Z,12Z,15Z,18Z,21Z)-3-Hydroxytetracosahexaenoyl-CoA => (6Z,9Z,12Z,15Z,18Z,21Z)-3-Oxotetracosahexaenoyl-CoA. Reaction R07936. No gene is listed for this step.
4) (6Z,9Z,12Z,15Z,18Z,21Z)-3-Oxotetracosahexaenoyl-CoA => (4Z,7Z,10Z,13Z,16Z,19Z)-Docosahexaenoyl-CoA. (4Z,7Z,10Z,13Z,16Z,19Z)-Docosahexaenoyl-CoA + Acetyl-CoA <=> CoA + (6Z,9Z,12Z,15Z,18Z,21Z)-3-Oxotetracosahexaenoyl-CoA (R07937, EC 2.3.1.16). Catalysed by acetyl-CoA acyltransferase 1: TREMEDRAFT_24802.
5) New starting compound: (6Z,9Z,12Z,15Z,18Z)-Tetracosapentaenoyl-CoA => (2E,6Z,9Z,12Z,15Z,18Z)-Tetracosahexaenoyl-CoA. (6Z,9Z,12Z,15Z,18Z)-Tetracosapentaenoyl-CoA + Oxygen <=> (2E,6Z,9Z,12Z,15Z,18Z)-Tetracosahexaenoyl-CoA + Hydrogen peroxide (R07950, EC 1.3.3.6). Catalysed by acyl-CoA oxidase: TREMEDRAFT_70504.
6) (2E,6Z,9Z,12Z,15Z,18Z)-Tetracosahexaenoyl-CoA => (3R,6Z,9Z,12Z,15Z,18Z)-3-Hydroxytetracosapentaenoyl-CoA. Reaction R07951. No gene is listed for this step.
7) (3R,6Z,9Z,12Z,15Z,18Z)-3-Hydroxytetracosapentaenoyl-CoA => (6Z,9Z,12Z,15Z,18Z)-3-Oxotetracosapentaenoyl-CoA. Reaction R07952. No gene is listed for this step.
8) (6Z,9Z,12Z,15Z,18Z)-3-Oxotetracosapentaenoyl-CoA => (4Z,7Z,10Z,13Z,16Z)-Docosapentaenoyl-CoA. (4Z,7Z,10Z,13Z,16Z)-Docosapentaenoyl-CoA + Acetyl-CoA <=> CoA + (6Z,9Z,12Z,15Z,18Z)-3-Oxotetracosapentaenoyl-CoA (R07953, EC 2.3.1.16). Catalysed by acetyl-CoA acyltransferase 1: TREMEDRAFT_24802.

Further reactions
* Hexadecanoic acid => Palmitoyl-CoA. ATP + Hexadecanoic acid + CoA <=> AMP + Palmitoyl-CoA + Diphosphate (R01280, EC 6.2.1.3). Catalysed by long-chain-fatty-acid---CoA ligase: TREMEDRAFT_27383, TREMEDRAFT_28579, TREMEDRAFT_70858.
* Hexadecanoyl-[acp] => Palmitoyl-CoA. Hexadecanoyl-[acp] + CoA <=> Palmitoyl-CoA + Acyl-carrier protein (R10700, EC 2.3.1.86). Catalysed by fatty acid synthase subunit beta, fungi type: TREMEDRAFT_40511.
* Palmitoyl-CoA => Hexadecanoic acid. Palmitoyl-CoA + H2O <=> CoA + Hexadecanoic acid (R01274, EC 3.1.2.22). Catalysed by palmitoyl-protein thioesterase: TREMEDRAFT_29260.
* 3-Oxostearoyl-CoA => 3-Hydroxyoctadecanoyl-CoA. 3-Oxostearoyl-CoA + NADPH + H+ <=> 3-Hydroxyoctadecanoyl-CoA + NADP+ (R07759, EC 1.1.1.330). Catalysed by 17beta-estradiol 17-dehydrogenase / very-long-chain 3-oxoacyl-CoA reductase: TREMEDRAFT_40144.
* 3-Hydroxyoctadecanoyl-CoA => (2E)-Octadecenoyl-CoA. 3-Hydroxyoctadecanoyl-CoA <=> (2E)-Octadecenoyl-CoA + H2O (R07760, EC 4.2.1.134). Catalysed by very-long-chain (3R)-3-hydroxyacyl-CoA dehydratase: TREMEDRAFT_25191.
* (2E)-Octadecenoyl-CoA => Stearoyl-CoA. (2E)-Octadecenoyl-CoA + NADPH + H+ <=> Stearoyl-CoA + NADP+ (R07761, EC 1.3.1.93). Catalysed by very-long-chain enoyl-CoA reductase: TREMEDRAFT_71207.
* Links Stearoyl-CoA and Oleoyl-CoA. Stearoyl-CoA + 2 Ferrocytochrome b5 + Oxygen + 2 H+ <=> Oleoyl-CoA + 2 Ferricytochrome b5 + 2 H2O (R02222, EC 1.14.19.1). Catalysed by stearoyl-CoA desaturase (Delta-9 desaturase): TREMEDRAFT_37642, TREMEDRAFT_62131.
* Links Oleoyl-CoA and Linoleoyl-CoA. Oleoyl-CoA + 2 Ferrocytochrome b5 + Oxygen + 2 H+ <=> Linoleoyl-CoA + 2 Ferricytochrome b5 + 2 H2O (R11043, EC 1.14.19.6). Catalysed by omega-6 fatty acid desaturase / acyl-lipid omega-6 desaturase (Delta-12 desaturase): TREMEDRAFT_45585.

Modules complete in this genome
* beta-Oxidation, acyl-CoA synthesis (M00086)
* Fatty acid biosynthesis, initiation (M00082)
* Fatty acid biosynthesis, elongation (M00083)
* beta-Oxidation (M00087)
